guanosine nucleotides degradation III in an organism or community that the file does not name
Subsystem of SRR22360836_bin.1 (ParkinsonLab/Chicken_microbiome), a genome-scale metabolic model of an organism or community that the file does not name. It holds 3 reactions and 1 gene.

reaction | equation | compartment | EC | gene rule | PMID
Deoxyguanosine:orthophosphate ribosyltransferase | Phosphate + Deoxyguanosine ⇌ deoxyribose-1-phosphate + Guanine | cytosol | 2.4.2.2, 2.4.2.4 | k141_92243_6534_7844 | -
deoxyuridine:orthophosphate 2-deoxy-D-ribosyltransferase | Phosphate + Deoxyuridine ⇌ deoxyribose-1-phosphate + Uracil | cytosol | 2.4.2.2, 2.4.2.4 | k141_92243_6534_7844 | -
Deoxyinosine:orthophosphate ribosyltransferase | Phosphate + Deoxyinosine ⇌ deoxyribose-1-phosphate + HYXN | cytosol | 2.4.2.2, 2.4.2.4 | k141_92243_6534_7844 | -